filtered-Reactions.tbl (DriesClose/Validation-PaRMMoSaHN): spermine and spermidine degradation I
Organism: an organism or community that the file does not name
5 reactions and 1 gene.

1. acetyl-CoA:putrescine N-acetyltransferase, EC 2.3.1.57
   Acetyl-CoA + Putrescine → H+ + CoA + N-Acetylputrescine  (cytosol)
   Genes: MAHDIM_09100

2. Spermidine acetyltransferase, EC 2.3.1.57
   Acetyl-CoA + Spermidine → H+ + CoA + N1-Acetylspermidine  (cytosol)
   Genes: MAHDIM_09100

3. Spermidine acetyltransferase (N8), EC 2.3.1.57
   Acetyl-CoA + Spermidine → H+ + CoA + N8-Acetylspermidine  (cytosol)
   Genes: MAHDIM_09100

4. diamine transaminase, EC 2.3.1.57
   Acetyl-CoA + Spermine → H+ + CoA + N1-Acetylspermine  (cytosol)
   Genes: MAHDIM_09100

5. Spermidine acetyltransferase (spermine), EC 2.3.1.57
   2 Acetyl-CoA + Spermine → 2 H+ + 2 CoA + N1,N12-Diacetylspermine  (cytosol)
   Genes: MAHDIM_09100